Glycerophospholipid metabolism in [Clostridium] sp. 28 12 & CAG:356 (metagenomic species pangenome msp_0757)
Subsystem of Gut microbiome atlas model msp_0757, a genome-scale metabolic model of [Clostridium] sp. 28 12 & CAG:356 (metagenomic species pangenome msp_0757). It holds 9 reactions.
The model file names no subsystems; reactions are grouped by the subsystem or pathway that their identifiers have in BiGG, VMH, KEGG or MetaCyc, so a group may be only a fragment of its pathway.

1. Ethanolamine ammonia-lyase, EC 4.3.1.7
   Aminoethanol => NH3 + Acetaldehyde  (cytosol)

2. CTP:phosphatidate cytidyltransferase, EC 2.7.7.41
   CTP + 1,2-diacyl-sn-glycerol 3-phosphate <=> PPi + CDP-diacylglycerol  (cytosol)

3. CDPdiacylglycerol:sn-glycerol-3-phosphate 3-phosphatidyltransferase, EC 2.7.8.5
   Glycerol-3-phosphate + CDP-diacylglycerol => CMP + Phosphatidylglycerophosphate  (cytosol)

4. rxn06081, EC 2.7.8.-
   CDP-diacylglycerol + Phosphatidylglycerol => CMP + Cardiolipin  (cytosol)

5. sn-Glycerol-3-phosphate:NAD+ 2-oxidoreductase, EC 1.1.1.8, 1.1.1.94, 1.1.1.261
   NADH + H+ + Glycerone-phosphate => NAD + Glycerol-3-phosphate  (cytosol)

6. sn-Glycerol-3-phosphate:(acceptor) 2-oxidoreductase, EC 1.1.99.5
   FAD + Glycerol-3-phosphate <=> Glycerone-phosphate + FADH2  (cytosol)

7. S-Adenosyl-L-methionine:ethanolamine-phosphate N-methyltransferase, EC 2.1.1.103
   S-Adenosyl-L-methionine + Phosphoethanolamine => S-Adenosyl-homocysteine + H+ + N-Methylethanolamine phosphate  (cytosol)

8. S-Adenosyl-L-methionine:phosphodimethylethanolamine, EC 2.1.1.103
   S-Adenosyl-homocysteine + H+ + Phosphocholine => S-Adenosyl-L-methionine + Phosphodimethylethanolamine  (cytosol)

9. S-Adenosyl-L-methionine:methylethanolamine phosphate, EC 2.1.1.103
   S-Adenosyl-L-methionine + N-Methylethanolamine phosphate => S-Adenosyl-homocysteine + H+ + Phosphodimethylethanolamine  (cytosol)